A KEGG organism pathway
Organism: Helicobacter enhydrae (Prokaryotes > Bacteria > Campylobacterota > Helicobacter)
Genes are placed on KEGG's reference pathway by orthology. The organism may not use every step.

[Reaction sequence 1]
1. D-Fructose 6-phosphate + D-Glyceraldehyde 3-phosphate <=> D-Erythrose 4-phosphate + D-Xylulose 5-phosphate (R01067, EC 2.2.1.1). Catalysed by transketolase: BBW65_01340.
2. D-Erythrose 4-phosphate + D-Fructose 6-phosphate <=> Sedoheptulose 7-phosphate + D-Glyceraldehyde 3-phosphate. Sedoheptulose 7-phosphate + D-Glyceraldehyde 3-phosphate <=> D-Erythrose 4-phosphate + D-Fructose 6-phosphate (R08575, EC 2.2.1.2). Catalysed by transaldolase: BBW65_07620.
3. Sedoheptulose 7-phosphate + D-Glyceraldehyde 3-phosphate <=> D-Ribose 5-phosphate + D-Xylulose 5-phosphate (R01641, EC 2.2.1.1). Catalysed by transketolase: BBW65_01340.
4. D-Xylulose 5-phosphate <=> D-Ribulose 5-phosphate. D-Ribulose 5-phosphate <=> D-Xylulose 5-phosphate (R01529, EC 5.1.3.1). Catalysed by ribulose-phosphate 3-epimerase: BBW65_06900.
5. D-Ribulose 5-phosphate <=> D-Ribose 5-phosphate. D-Ribose 5-phosphate <=> D-Ribulose 5-phosphate (R01056, EC 5.3.1.6). Catalysed by ribose 5-phosphate isomerase B: BBW65_00795.

[Reaction sequence 2]
1. Acetyl-CoA <=> Acetyl phosphate. Acetyl-CoA + Orthophosphate <=> CoA + Acetyl phosphate (R00230, EC 2.3.1.8). Catalysed by phosphate acetyltransferase: BBW65_02385.
2. Acetyl phosphate <=> Acetate. ATP + Acetate <=> ADP + Acetyl phosphate (R00315, EC 2.7.2.1). Catalysed by acetate kinase: BBW65_02380.

[Reaction sequence 3 (genes listed for only part of it)]
1. CO2 + D-Ribulose 1,5-bisphosphate <=> 3-Phospho-D-glycerate. Reaction R00024. No gene is listed for this step.
2. 3-Phospho-D-glycerate <=> 3-Phospho-D-glyceroyl phosphate. ATP + 3-Phospho-D-glycerate <=> ADP + 3-Phospho-D-glyceroyl phosphate (R01512, EC 2.7.2.3). Catalysed by phosphoglycerate kinase: BBW65_00110, BBW65_07725.
3. 3-Phospho-D-glyceroyl phosphate <=> D-Glyceraldehyde 3-phosphate. D-Glyceraldehyde 3-phosphate + Orthophosphate + NAD+ <=> 3-Phospho-D-glyceroyl phosphate + NADH + H+ (R01061, EC 1.2.1.12). Catalysed by glyceraldehyde 3-phosphate dehydrogenase (phosphorylating): BBW65_00100, BBW65_00960, BBW65_07715.
4. D-Glyceraldehyde 3-phosphate <=> Glycerone phosphate (R01015, EC 5.3.1.1). Catalysed by triosephosphate isomerase (TIM): BBW65_04540.
5. D-Glyceraldehyde 3-phosphate + Glycerone phosphate <=> D-Fructose 1,6-bisphosphate. D-Fructose 1,6-bisphosphate <=> Glycerone phosphate + D-Glyceraldehyde 3-phosphate (R01068, EC 4.1.2.13). Catalysed by fructose-bisphosphate aldolase, class II: BBW65_01295.
6. D-Fructose 1,6-bisphosphate <=> D-Fructose 6-phosphate. D-Fructose 1,6-bisphosphate + H2O <=> D-Fructose 6-phosphate + Orthophosphate (R00762, EC 3.1.3.11). Catalysed by fructose-1,6-bisphosphatase I: BBW65_06895.
7. D-Fructose 6-phosphate + D-Glyceraldehyde 3-phosphate <=> D-Erythrose 4-phosphate + D-Xylulose 5-phosphate. Reaction R01067 (BBW65_01340), as in step 1 of reaction sequence 1.
8. D-Erythrose 4-phosphate + Glycerone phosphate <=> Sedoheptulose 1,7-bisphosphate. Sedoheptulose 1,7-bisphosphate <=> Glycerone phosphate + D-Erythrose 4-phosphate (R01829, EC 4.1.2.13). Catalysed by fructose-bisphosphate aldolase, class II: BBW65_01295.
9. From the product of step 7: D-Erythrose 4-phosphate + D-Fructose 6-phosphate <=> Sedoheptulose 7-phosphate + D-Glyceraldehyde 3-phosphate. Reaction R08575 (BBW65_07620), as in step 2 of reaction sequence 1.
10. From the product of step 8: Sedoheptulose 1,7-bisphosphate <=> Sedoheptulose 7-phosphate. Reaction R01845. No gene is listed for this step.
11. Sedoheptulose 7-phosphate + D-Glyceraldehyde 3-phosphate <=> D-Ribose 5-phosphate + D-Xylulose 5-phosphate. Reaction R01641 (BBW65_01340), as in step 3 of reaction sequence 1.
12. D-Ribose 5-phosphate <=> D-Ribulose 5-phosphate. Reaction R01056 (BBW65_00795), as in step 5 of reaction sequence 1.
13. From the product of step 11: D-Xylulose 5-phosphate <=> D-Ribulose 5-phosphate. Reaction R01529 (BBW65_06900), as in step 4 of reaction sequence 1.
14. D-Ribulose 5-phosphate <=> D-Ribulose 1,5-bisphosphate. Reaction R01523. No gene is listed for this step.

[Reaction sequence 4 (genes listed for only part of it)]
1. beta-D-Glucose 6-phosphate <=> D-Glucono-1,5-lactone 6-phosphate. Reaction R02736 or R10907. No gene is listed for this step.
2. D-Glucono-1,5-lactone 6-phosphate <=> 6-Phospho-D-gluconate. Reaction R02035. No gene is listed for this step.
3. 6-Phospho-D-gluconate <=> D-Ribulose 5-phosphate. Reaction R01528 or R10221. No gene is listed for this step.
4. D-Ribulose 5-phosphate <=> D-Xylulose 5-phosphate. Reaction R01529 (BBW65_06900), as in step 4 of reaction sequence 1.
5. From the product of step 3: D-Ribulose 5-phosphate <=> D-Ribose 5-phosphate. Reaction R01056 (BBW65_00795), as in step 5 of reaction sequence 1.
6. D-Ribose 5-phosphate + D-Xylulose 5-phosphate <=> Sedoheptulose 7-phosphate + D-Glyceraldehyde 3-phosphate. Reaction R01641 (BBW65_01340), as in step 3 of reaction sequence 1.
7. Sedoheptulose 7-phosphate + D-Glyceraldehyde 3-phosphate <=> D-Erythrose 4-phosphate + D-Fructose 6-phosphate. Reaction R08575 (BBW65_07620), as in step 2 of reaction sequence 1.
8. D-Erythrose 4-phosphate + D-Xylulose 5-phosphate <=> D-Fructose 6-phosphate + D-Glyceraldehyde 3-phosphate. Reaction R01067 (BBW65_01340), as in step 1 of reaction sequence 1.
9. D-Fructose 6-phosphate <=> alpha-D-Glucose 6-phosphate. alpha-D-Glucose 6-phosphate <=> D-Fructose 6-phosphate (R13199, EC 5.3.1.9). Catalysed by glucose-6-phosphate isomerase: BBW65_00105, BBW65_07720.
10. alpha-D-Glucose 6-phosphate <=> beta-D-Glucose 6-phosphate (R02739, EC 5.3.1.9). Catalysed by glucose-6-phosphate isomerase: BBW65_00105, BBW65_07720.

[Reaction sequence 5 (genes listed for only part of it)]
1. Acetyl-CoA <=> Pyruvate. 2 Reduced ferredoxin + Acetyl-CoA + CO2 + 2 H+ <=> 2 Oxidized ferredoxin + Pyruvate + CoA (R01196, EC 1.2.7.1, 1.2.7.11). Catalysed by pyruvate ferredoxin oxidoreductase alpha subunit: BBW65_00545; pyruvate ferredoxin oxidoreductase beta subunit: BBW65_00550; pyruvate ferredoxin oxidoreductase delta subunit: porD (BBW65_00540); pyruvate ferredoxin oxidoreductase gamma subunit: porC (BBW65_00535); 2-oxoglutarate/2-oxoacid ferredoxin oxidoreductase subunit alpha: BBW65_02565; 2-oxoglutarate/2-oxoacid ferredoxin oxidoreductase subunit beta: BBW65_02560.
2. Pyruvate <=> Oxaloacetate. ATP + Pyruvate + HCO3- <=> ADP + Orthophosphate + Oxaloacetate (R00344, EC 6.4.1.1). Catalysed by pyruvate carboxylase subunit A: BBW65_01990; pyruvate carboxylase subunit B: BBW65_07220.
3. Oxaloacetate <=> (S)-Malate. Reaction R00342. No gene is listed for this step.
4. (S)-Malate <=> Fumarate. (S)-Malate <=> Fumarate + H2O (R01082, EC 4.2.1.2). Catalysed by fumarate hydratase subunit alpha: BBW65_04655; fumarate hydratase subunit beta: BBW65_04660.
5. Fumarate <=> Succinate. Reaction R10660. No gene is listed for this step.
6. Succinate <=> Succinyl-CoA. Reaction R00405. No gene is listed for this step.
7. Succinyl-CoA <=> 2-Oxoglutarate. 2 Reduced ferredoxin + Succinyl-CoA + CO2 + 2 H+ <=> 2 Oxidized ferredoxin + 2-Oxoglutarate + CoA (R01197, EC 1.2.7.11, 1.2.7.3). Catalysed by 2-oxoglutarate/2-oxoacid ferredoxin oxidoreductase subunit alpha: BBW65_02565; 2-oxoglutarate/2-oxoacid ferredoxin oxidoreductase subunit beta: BBW65_02560; 2-oxoglutarate ferredoxin oxidoreductase subunit delta: oorD (BBW65_02570); 2-oxoglutarate ferredoxin oxidoreductase subunit gamma: oorC (BBW65_02555).

[Further reactions]
- Acetyl-CoA <=> Malonyl-CoA. ATP + Acetyl-CoA + HCO3- <=> ADP + Orthophosphate + Malonyl-CoA (R00742, EC 6.4.1.2). Catalysed by acetyl-CoA carboxylase, biotin carboxylase subunit: BBW65_06945; acetyl-CoA carboxylase carboxyl transferase subunit alpha: BBW65_07175; acetyl-CoA carboxylase carboxyl transferase subunit beta: BBW65_05500; acetyl-CoA carboxylase biotin carboxyl carrier protein: BBW65_06940.
- Succinate <=> Fumarate. Quinone + Succinate <=> Hydroquinone + Fumarate (R02164, EC 1.3.5.1). Catalysed by succinate dehydrogenase flavoprotein subunit: BBW65_00665; succinate dehydrogenase iron-sulfur subunit: frdB (BBW65_00670); succinate dehydrogenase subunit C: BBW65_00660.
- Acetyl-CoA <=> Pyruvate. Pyruvate + CoA + Oxidized flavodoxin <=> Acetyl-CoA + CO2 + Reduced flavodoxin (R10866, EC 1.2.8.1). Catalysed by pyruvate synthase (flavodoxin) subunit C: porC; pyruvate synthase (flavodoxin) subunit D: porD.
- Pyruvate <=> Phosphoenolpyruvate. ATP + Pyruvate + H2O <=> AMP + Phosphoenolpyruvate + Orthophosphate (R00199, EC 2.7.9.2). Catalysed by pyruvate, water dikinase: BBW65_06095.
- (R)-3-Hydroxybutanoyl-CoA <=> Crotonoyl-CoA. (R)-3-Hydroxybutanoyl-CoA <=> Crotonoyl-CoA + H2O (R03027, EC 4.2.1.55). Catalysed by 3-hydroxybutyryl-CoA dehydratase: BBW65_00060, BBW65_07675.
- 2-Oxoglutarate <=> L-Glutamate. L-Glutamate + NADP+ + H2O <=> 2-Oxoglutarate + Ammonia + NADPH + H+ (R00248, EC 1.4.1.4). Catalysed by glutamate dehydrogenase (NADP+): BBW65_05265.
- Glycine <=> L-Serine. 5,10-Methylenetetrahydrofolate + Glycine + H2O <=> Tetrahydrofolate + L-Serine (R00945, EC 2.1.2.1). Catalysed by glycine hydroxymethyltransferase: glyA (BBW65_07295).
- 2-Phospho-D-glycerate <=> Phosphoenolpyruvate. 2-Phospho-D-glycerate <=> Phosphoenolpyruvate + H2O (R00658, EC 4.2.1.11). Catalysed by enolase 1/2/3: BBW65_07500.
- 10-Formyltetrahydrofolate <=> 5,10-Methenyltetrahydrofolate. 5,10-Methenyltetrahydrofolate + H2O <=> 10-Formyltetrahydrofolate + H+ (R01655, EC 3.5.4.9). Catalysed by methylenetetrahydrofolate dehydrogenase (NADP+) / methenyltetrahydrofolate cyclohydrolase: BBW65_00780.
- 5,10-Methenyltetrahydrofolate <=> 5,10-Methylenetetrahydrofolate. 5,10-Methylenetetrahydrofolate + NADP+ <=> 5,10-Methenyltetrahydrofolate + NADPH (R01220, EC 1.5.1.5). Catalysed by methylenetetrahydrofolate dehydrogenase (NADP+) / methenyltetrahydrofolate cyclohydrolase: BBW65_00780.
- L-Aspartate <=> 4-Phospho-L-aspartate. ATP + L-Aspartate <=> ADP + 4-Phospho-L-aspartate (R00480, EC 2.7.2.4). Catalysed by aspartate kinase: BBW65_06855.
- 4-Phospho-L-aspartate <=> L-Aspartate 4-semialdehyde. L-Aspartate 4-semialdehyde + Orthophosphate + NADP+ <=> 4-Phospho-L-aspartate + NADPH + H+ (R02291, EC 1.2.1.11). Catalysed by aspartate-semialdehyde dehydrogenase: BBW65_06100.
- (S)-Malate <=> Pyruvate + CO2. (S)-Malate + NADP+ <=> Pyruvate + CO2 + NADPH + H+ (R00216, EC 1.1.1.40). Catalysed by malate dehydrogenase (oxaloacetate-decarboxylating)(NADP+): BBW65_01285.
- Sulfate <=> Adenylyl sulfate. ATP + Sulfate <=> Diphosphate + Adenylyl sulfate (R00529, EC 2.7.7.4). Catalysed by sulfate adenylyltransferase: BBW65_07345.
- Nitrite <=> Nitrate. Nitrite + Acceptor + H2O <=> Nitrate + Reduced acceptor (R00798, EC 1.7.99.-). Catalysed by nitrate reductase (cytochrome): BBW65_01965; nitrate reductase (cytochrome), electron transfer subunit: BBW65_01950.
- Glycolate <=> Glyoxylate. Glycolate + Oxygen <=> Glyoxylate + Hydrogen peroxide (R00475, EC 1.1.3.15). Catalysed by glycolate dehydrogenase FAD-linked subunit: BBW65_07270.
- Glycolate <=> Glyoxylate. Glycolate + Acceptor <=> Glyoxylate + Reduced acceptor (R00476, EC 1.1.99.14). Catalysed by glycolate dehydrogenase FAD-linked subunit: BBW65_07270.
- L-Glutamate <=> L-Glutamyl-tRNA(Glu). tRNA(Glu) + L-Glutamate + ATP <=> L-Glutamyl-tRNA(Glu) + Diphosphate + AMP (R05578, EC 6.1.1.17). Catalysed by glutamyl-tRNA synthetase: BBW65_03100.
- L-Glutamyl-tRNA(Glu) <=> (S)-4-Amino-5-oxopentanoate. L-Glutamyl-tRNA(Glu) + NADPH + H+ <=> (S)-4-Amino-5-oxopentanoate + tRNA(Glu) + NADP+ (R04109, EC 1.2.1.70). Catalysed by glutamyl-tRNA reductase: BBW65_01035.
- (S)-4-Amino-5-oxopentanoate <=> 5-Aminolevulinate. 5-Aminolevulinate <=> (S)-4-Amino-5-oxopentanoate (R02272, EC 5.4.3.8). Catalysed by glutamate-1-semialdehyde 2,1-aminomutase: BBW65_02220, BBW65_04025.
- 5-Aminolevulinate <=> Porphobilinogen. 2 5-Aminolevulinate <=> Porphobilinogen + 2 H2O (R00036, EC 4.2.1.24). Catalysed by porphobilinogen synthase: BBW65_02390.
- Porphobilinogen <=> Hydroxymethylbilane. 4 Porphobilinogen + H2O <=> Hydroxymethylbilane + 4 Ammonia (R00084, EC 2.5.1.61). Catalysed by hydroxymethylbilane synthase: BBW65_01050.
- D-Ribose 5-phosphate <=> 5-Phospho-alpha-D-ribose 1-diphosphate. ATP + D-Ribose 5-phosphate <=> AMP + 5-Phospho-alpha-D-ribose 1-diphosphate (R01049, EC 2.7.6.1). Catalysed by ribose-phosphate pyrophosphokinase: BBW65_03735.
- L-Serine <=> 5,10-Methylenetetrahydromethanopterin. L-Serine + 5,6,7,8-Tetrahydromethanopterin <=> 5,10-Methylenetetrahydromethanopterin + Glycine + H2O (R09099, EC 2.1.2.1). Catalysed by glycine hydroxymethyltransferase: glyA.
- 2-Phospho-D-glycerate <=> 3-Phospho-D-glycerate (R01518, EC 5.4.2.12). Catalysed by 2,3-bisphosphoglycerate-independent phosphoglycerate mutase: BBW65_03195.
- alpha-D-Glucose 6-phosphate <=> beta-D-Fructose 6-phosphate (R02740, EC 5.3.1.9). Catalysed by glucose-6-phosphate isomerase: BBW65_00105, BBW65_07720.
- 4-Hydroxybenzoate <=> Phenol. 4-Hydroxybenzoate <=> Phenol + CO2 (R01238, EC 4.1.1.61). Catalysed by flavin prenyltransferase: BBW65_06695.
- Formate <=> CO2. Formate + NAD+ <=> H+ + CO2 + NADH (R00519, EC 1.17.1.9). Catalysed by formate dehydrogenase major subunit: BBW65_03210; formate dehydrogenase iron-sulfur subunit: BBW65_03205; formate dehydrogenase subunit gamma: BBW65_03200.
- L-Aspartate 4-semialdehyde <=> (2S,4S)-4-Hydroxy-2,3,4,5-tetrahydrodipicolinate. L-Aspartate 4-semialdehyde + Pyruvate <=> (2S,4S)-4-Hydroxy-2,3,4,5-tetrahydrodipicolinate + H2O (R10147, EC 4.3.3.7). Catalysed by 4-hydroxy-tetrahydrodipicolinate synthase: BBW65_03705.
- Ammonia <=> L-Glutamine. ATP + L-Glutamate + Ammonia <=> ADP + Orthophosphate + L-Glutamine (R00253, EC 6.3.1.2). Catalysed by glutamine synthetase: BBW65_00840.
- Sulfite <=> Sulfate. Sulfite + Oxygen + H2O <=> Sulfate + Hydrogen peroxide (R00533, EC 1.8.3.1). Catalysed by sulfite oxidase: BBW65_02360.
- Thiosulfate <=> Sulfite. Thiosulfate + Cyanide ion <=> Sulfite + Thiocyanate (R01931, EC 2.8.1.1). Catalysed by thiosulfate/3-mercaptopyruvate sulfurtransferase: BBW65_03770.
- D-Glucose 1-phosphate <=> UDP-glucose. UTP + D-Glucose 1-phosphate <=> Diphosphate + UDP-glucose (R00289, EC 2.7.7.9). Catalysed by UTP--glucose-1-phosphate uridylyltransferase: BBW65_06360.
- UDP-glucose <=> UDP-glucuronate. UDP-glucose + H2O + 2 NAD+ <=> UDP-glucuronate + 2 NADH + 2 H+ (R00286, EC 1.1.1.22). Catalysed by UDPglucose 6-dehydrogenase: BBW65_04090.
- Ethanol <=> Acetaldehyde. Ethanol + NADP+ <=> Acetaldehyde + NADPH + H+ (R00746, EC 1.1.1.2). Catalysed by alcohol dehydrogenase (NADP+): BBW65_06710, BBW65_06720.
- D-Fructose 1-phosphate <=> Glycerone phosphate. D-Fructose 1-phosphate <=> Glycerone phosphate + D-Glyceraldehyde (R02568, EC 4.1.2.13). Catalysed by fructose-bisphosphate aldolase, class II: BBW65_01295.
- D-Glucose 1-phosphate <=> alpha-D-Glucose 6-phosphate (R00959, EC 5.4.2.2). Catalysed by phosphomannomutase / phosphoglucomutase: BBW65_02110.
- L-Homoserine <=> O-Phospho-L-homoserine. ATP + L-Homoserine <=> ADP + O-Phospho-L-homoserine (R01771, EC 2.7.1.39). Catalysed by homoserine kinase: BBW65_04610.
- O-Phospho-L-homoserine <=> L-Threonine. O-Phospho-L-homoserine + H2O <=> L-Threonine + Orthophosphate (R01466, EC 4.2.3.1). Catalysed by threonine synthase: BBW65_03255.
- L-Homoserine <=> L-Aspartate 4-semialdehyde. L-Homoserine + NAD+ <=> L-Aspartate 4-semialdehyde + NADH + H+ (R01773, EC 1.1.1.3). Catalysed by homoserine dehydrogenase: BBW65_04375.
- L-Homoserine <=> L-Aspartate 4-semialdehyde. L-Homoserine + NADP+ <=> L-Aspartate 4-semialdehyde + NADPH + H+ (R01775, EC 1.1.1.3). Catalysed by homoserine dehydrogenase: BBW65_04375.
- Trimethylamine N-oxide <=> Trimethylamine. Trimethylamine + 2 Ferricytochrome c + H2O <=> Trimethylamine N-oxide + 2 Ferrocytochrome c + 2 H+ (R02560, EC 1.7.2.3). Catalysed by trimethylamine-N-oxide reductase (cytochrome c): BBW65_02130.
- N-Succinyl-LL-2,6-diaminoheptanedioate <=> LL-2,6-Diaminoheptanedioate. N-Succinyl-LL-2,6-diaminoheptanedioate + H2O <=> Succinate + LL-2,6-Diaminoheptanedioate (R02734, EC 3.5.1.18). Catalysed by succinyl-diaminopimelate desuccinylase: BBW65_02005.
- LL-2,6-Diaminoheptanedioate <=> meso-2,6-Diaminoheptanedioate (R02735, EC 5.1.1.7). Catalysed by diaminopimelate epimerase: BBW65_00685.
- meso-2,6-Diaminoheptanedioate <=> L-Lysine. meso-2,6-Diaminoheptanedioate <=> L-Lysine + CO2 (R00451, EC 4.1.1.20). Catalysed by diaminopimelate decarboxylase: BBW65_01565.
- L-Fuculose 1-phosphate <=> (S)-Lactaldehyde + Glycerone phosphate. L-Fuculose 1-phosphate <=> Glycerone phosphate + (S)-Lactaldehyde (R02262, EC 4.1.2.17). Catalysed by L-fuculose-phosphate aldolase: BBW65_06815.
- D-Fructose <=> D-Fructose 1-phosphate. Protein N(pi)-phospho-L-histidine + D-Fructose <=> Protein histidine + D-Fructose 1-phosphate (R03232, EC 2.7.1.202). Catalysed by fructose PTS system EIIBC or EIIC component: BBW65_00385.
- D-Allose 6-phosphate <=> D-Allulose 6-phosphate (R09030, EC 5.3.1.6). Catalysed by ribose 5-phosphate isomerase B: BBW65_00795.
- 2,3,4,5-Tetrahydrodipicolinate <=> (2S,4S)-4-Hydroxy-2,3,4,5-tetrahydrodipicolinate. 2,3,4,5-Tetrahydrodipicolinate + NAD+ + H2O <=> (2S,4S)-4-Hydroxy-2,3,4,5-tetrahydrodipicolinate + NADH + H+ (R04198, EC 1.17.1.8). Catalysed by 4-hydroxy-tetrahydrodipicolinate reductase: BBW65_04355.
- 2,3,4,5-Tetrahydrodipicolinate <=> (2S,4S)-4-Hydroxy-2,3,4,5-tetrahydrodipicolinate. 2,3,4,5-Tetrahydrodipicolinate + NADP+ + H2O <=> (2S,4S)-4-Hydroxy-2,3,4,5-tetrahydrodipicolinate + NADPH + H+ (R04199, EC 1.17.1.8). Catalysed by 4-hydroxy-tetrahydrodipicolinate reductase: BBW65_04355.
- 2,3,4,5-Tetrahydrodipicolinate <=> N-Succinyl-2-L-amino-6-oxoheptanedioate. Succinyl-CoA + 2,3,4,5-Tetrahydrodipicolinate + H2O <=> CoA + N-Succinyl-2-L-amino-6-oxoheptanedioate (R04365, EC 2.3.1.117). Catalysed by 2,3,4,5-tetrahydropyridine-2,6-dicarboxylate N-succinyltransferase: BBW65_06730.
- N-Succinyl-LL-2,6-diaminoheptanedioate <=> N-Succinyl-2-L-amino-6-oxoheptanedioate. N-Succinyl-LL-2,6-diaminoheptanedioate + 2-Oxoglutarate <=> N-Succinyl-2-L-amino-6-oxoheptanedioate + L-Glutamate (R04475, EC 2.6.1.17). Catalysed by acetylornithine/N-succinyldiaminopimelate aminotransferase: BBW65_00240.
- 2,4-Diamino-6-nitrotoluene <=> 2,4-Diamino-6-hydroxylaminotoluene (R08034, EC 1.2.7.1). Catalysed by pyruvate ferredoxin oxidoreductase alpha subunit: BBW65_00545; pyruvate ferredoxin oxidoreductase beta subunit: BBW65_00550; pyruvate ferredoxin oxidoreductase delta subunit: porD; pyruvate ferredoxin oxidoreductase gamma subunit: porC.

This pathway is Microbial metabolism in diverse environments - Helicobacter enhydrae.
KEGG pathway het01120
Class: Pathway map

[Modules complete in this genome]
- Pentose phosphate pathway, non-oxidative phase, fructose-6P => ribose-5P (M00007)
- Phosphate acetyltransferase-acetate kinase pathway, acetyl-CoA => acetate (M00579)
